Amino sugar and nucleotide sugar metabolism in Saccharomyces cerevisiae S288C
Subsystem of Model Exported from COBRA Toolbox (hongzhonglu/yeast_GEM_multi_omics_analysis), a genome-scale metabolic model of Saccharomyces cerevisiae S288C. It holds 5 reactions and 7 genes.

1. glucosamine-6-phosphate deaminase (r_0465)
   alpha-D-glucosamine 6-phosphate + H2O → ammonium + D-fructose 6-phosphate  (cytoplasm)

2. UDP-N-acetylglucosamine diphosphorylase (r_1069)
   H+ + N-acetyl-alpha-D-glucosamine 1-phosphate + UTP ⇌ diphosphate + UDP-N-acetyl-alpha-D-glucosamine  (cytoplasm)
   Genes: QRI1 [YDL103C]

3. chitin synthase (r_0272)
   UDP-N-acetyl-alpha-D-glucosamine → chitin + H+ + UDP  (cytoplasm)
   Genes: CHS3 [YBR023C] or CHS2 [YBR038W] or CHS1 [YNL192W]

4. NADH:ferricytochrome-b5 oxidoreductase (r_4196)
   NADH + 2 Ferricytochrome b5 ⇌ H+ + NAD + 2 Ferrocytochrome b5  (cytoplasm)
   Genes: CBR1 [YIL043C] or PGA3 [YML125C]
   Note: added after new annotation (PR #142)

5. NADH-cytochrome b5 reductase 1 (EC 1.6.2.2) (Microsomal cytochrome b reductase) (P35) (r_4197)
   NADH + 2 Ferricytochrome b5 ⇌ H+ + NAD + 2 Ferrocytochrome b5  (cytoplasm)
   Genes: CBR1 [YIL043C] or MCR1 [YKL150W] or PGA3 [YML125C]
   Note: added after new annotation (PR #142)

Genes: CHS3, CHS2, CHS1, QRI1, CBR1, PGA3, MCR1